Cardiolipin Biosynthesis CL(14:0/i-16:0/i-18:0/i-19:0) (SMP0278144)

Organism: Mus musculus
Category: Metabolite Pathway / Metabolic

Description:
Cardiolipin (CL) is an important component of the inner mitochondrial membrane where it constitutes about 20% of the total lipid composition. It is essential for the optimal function of numerous enzymes that are involved in mitochondrial energy metabolism (Wikipedia). Cardiolipin biosynthesis occurs mainly in the mitochondria, but there also exists an alternative synthesis route for CDP-diacylglycerol that takes place in the endoplasmic reticulum. This second route may supplement this pathway. All membrane-localized enzymes are coloured dark green in the image. First, dihydroxyacetone phosphate (or glycerone phosphate) from glycolysis is used by the cytosolic enzyme glycerol-3-phosphate dehydrogenase [NAD(+)] to synthesize sn-glycerol 3-phosphate. Second, the mitochondrial outer membrane enzyme glycerol-3-phosphate acyltransferase esterifies an acyl-group to the sn-1 position of sn-glycerol 3-phosphate to form 1-acyl-sn-glycerol 3-phosphate (lysophosphatidic acid or LPA). Third, the enzyme 1-acyl-sn-glycerol-3-phosphate acyltransferase converts LPA into phosphatidic acid (PA or 1,2-diacyl-sn-glycerol 3-phosphate) by esterifying an acyl-group to the sn-2 position of the glycerol backbone. PA is then transferred to the inner mitochondrial membrane to continue cardiolipin synthesis. Fourth, magnesium-dependent phosphatidate cytidylyltransferase catalyzes the conversion of PA into CDP-diacylglycerol. Fifth, CDP-diacylglycerol--glycerol-3-phosphate 3-phosphatidyltransferase synthesizes phosphatidylglycerophosphate (PGP). Sixth, phosphatidylglycerophosphatase and protein-tyrosine phosphatase dephosphorylates PGP to form phosphatidylglycerol (PG). Last, cardiolipin synthase catalyzes the synthesis of cardiolipin by transferring a phosphatidyl group from a second CDP-diacylglycerol to PG. It requires a divalent metal cation cofactor.

References:
PMID 3027100, PMID 3755721, PMID 3015943, PMID 1721057, PMID 16682971, PMID 16141072